1292.160 (emmamglass/PATHGENN): Glutathione metabolism
Organism: Staphylococcus warneri
7 reactions and 4 genes.
The model file names no subsystems; reactions are grouped by the subsystem or pathway that their identifiers have in BiGG, VMH, KEGG or MetaCyc, so a group may be only a fragment of its pathway.
Gene identifiers with a prefix, such as swa:A284_01830, appear to be sequence matches in KEGG and can belong to other species.

1. (5-Glutamyl)-peptide:amino-acid 5-glutamyltransferase (rxn11997_c), EC 2.3.2.2
   R-S-Glutathione + H2O <-> R-S-Cysteinylglycine + L-Glutamate  (cytosol)
   Genes: swa:A284_01830

2. Glutathione Gamma-Glutamylaminopeptidase (rxn33431_c), EC 2.3.2.2, 3.4.19.13
   H2O + GSH <-> L-Glutamate + Cys-Gly  (cytosol)
   Genes: swa:A284_01830

3. L-cysteinylglycine dipeptidase (rxn32991_c), EC 3.4.11.1, 3.4.11.2, 3.4.11.23
   Cys-Gly + H2O <-> Glycine + L-Cysteine  (cytosol)
   Genes: swa:A284_09020

4. Cytosol Aminopeptidase (rxn31689_c), EC 3.4.11.1, 3.4.11.2, 3.4.11.23
   R-S-Cysteinylglycine + H2O <-> R-S-Alanine + Glycine  (cytosol)
   Genes: swa:A284_09020

5. Glutathione:L-Amino-Acid 5-Glutamyltransferase (rxn05952_c), EC 2.3.2.2
   L-Amino acid + GSH <-> (5-L-Glutamyl)-L-amino acid + Cys-Gly  (cytosol)
   Genes: swa:A284_01830

6. GLUTATHIONE PEROXIDASE 6 (rxn33349_c), EC 1.11.1.9
   H2O2 + 2 GSH -> 2 H2O + Oxidized glutathione  (cytosol)
   Genes: swa:A284_07095

7. Isocitrate Dehydrogenase (Nadp+) (rxn33806_c), EC 1.1.1.42
   NADP + Isocitrate -> NADPH + CO2 + 2-Oxoglutarate  (cytosol)
   Genes: sdo:SD1155_10485

Genes: swa:A284_09020, swa:A284_01830, swa:A284_07095, sdo:SD1155_10485